Inositol phosphate metabolism in Enterococcus faecium 1231408
Subsystem of AGORA2 Enterococcus faecium 1231408, a genome-scale metabolic model of Enterococcus faecium 1231408, version 2.01. It holds 5 reactions and 6 genes.

- ATP + myo-inositol 1,3,4,6-tetrakisphosphate(8-) → ADP + H+ + myo-inositol 1,3,4,5,6-pentakisphosphate(10-) in the cytosol. ATP:1D-Myo-Inositol-1, 3, 4, 6-Tetrakisphosphate 5-Phosphotransferase (EC 2.7.1.140), encoded by WP_002312379.1 or EFUG_RS06945 or EFUG_RS12005 or WP_002288288.1. Rhea 12720; KEGG R03478.
- H2O + 1D-myo-inositol 1-phosphate(2-) → myo-inositol + phosphate in the cytosol. Myo-Inositol 1-Phosphatase (EC 3.1.3.25), encoded by EFUG_RS07765. Rhea 27673; KEGG R01185; MetaNetX MNXR101570.
- H2O + 1D-myo-inositol 3-phosphate(2-) → myo-inositol + phosphate in the cytosol. Myo-Inositol 3-Phosphatase (EC 3.1.3.25), encoded by EFUG_RS07765. Rhea 30742; KEGG R01187; MetaNetX MNXR101574.
- H2O + 1D-myo-inositol 4-phosphate(2-) → myo-inositol + phosphate in the cytosol. Myo-Inositol 4-Phosphatase (EC 3.1.3.25), encoded by EFUG_RS07765. Rhea 30738; KEGG R01186; MetaNetX MNXR101579.
- ATP + 1-phosphatidyl-1D-myo-inositol 4-phosphate(3-) ⇌ ADP + H+ + phosphatidylinositol 4,5-bisphosphate in the cytosol. ATP:1-phosphatidyl-1D-myo-inositol-4-phosphate 5-phosphotransferase, encoded by E6A31_RS07445 [WP_002289138.1].